Lactobacillus plantarum WCFS1 SEED model (ModelSEED/ProjectNotebooks): genome-scale metabolic model of Lactiplantibacillus plantarum WCFS1
File Lactobacillus plantarum WCFS1.xml in the GitHub repository ModelSEED/ProjectNotebooks.

The model has 1106 reactions, 1020 metabolites and 703 genes. Metabolites by compartment: cytosol 823, extracellular 197.

Subsystems (reactions, genes):
- Reactions with no subsystem: 624, 401
- Exchange and demand reactions: 99, 0
- Fatty Acid Biosynthesis FASII: 33, 16
- Purine conversions: 24, 16
- pyrimidine conversions: 23, 13
- Methionine Biosynthesis: 19, 14
- De Novo Purine Biosynthesis: 11, 15
- Mevalonate Branch of Isoprenoid Biosynthesis: 11, 10
- Folate Biosynthesis: 11, 9
- Histidine Biosynthesis: 9, 10
- Arginine Biosynthesis: 9, 9
- Tryptophan synthesis: 9, 8
- Coenzyme A Biosynthesis: 8, 7
- Formaldehyde assimilation: Ribulose monophosphate pathway: 8, 8
- Common Pathway For Synthesis of Aromatic Compounds (DAHP synthase to chorismate): 7, 12
- Glutamine, Glutamate, Aspartate and Asparagine Biosynthesis: 7, 8
- Lysine Biosynthesis DAP Pathway: 7, 9
- NAD and NADP cofactor biosynthesis global: 6, 7
- Sialic Acid Metabolism: 6, 5
- Glycerol and Glycerol-3-phosphate Uptake and Utilization: 6, 8
- Pentose phosphate pathway: 5, 8
- Pyridoxin (Vitamin B6) Biosynthesis: 5, 3
- Riboflavin, FMN and FAD metabolism: 5, 4
- Proline Synthesis: 5, 4
- Thiamin biosynthesis: 5, 4
- dTDP-rhamnose synthesis: 4, 5
- Pyruvate metabolism II: acetyl-CoA, acetogenesis from pyruvate: 4, 9
- Glycolysis and Gluconeogenesis: 4, 6
- Maltose and Maltodextrin Utilization: 4, 11
- Lactose and Galactose Uptake and Utilization: 4, 8
- Sucrose Metabolism: 4, 4
- Threonine and Homoserine Biosynthesis: 4, 7
- Pterin biosynthesis: 4, 1
- Fermentations: Lactate: 4, 6
- Pyruvate metabolism I: anaplerotic reactions, PEP: 4, 4
- Glycolate, glyoxylate interconversions: 4, 1
- Phenylalanine and Tyrosine Branches from Chorismate: 4, 2
- MLST: 4, 4
- Inositol catabolism: 3, 2
- Fermentations: Mixed acid: 3, 4
- Beta-Glucoside Metabolism: 3, 11
- L-rhamnose utilization: 3, 3
- Sucrose utilization: 3, 2
- TCA Cycle: 3, 4
- Glycerolipid and Glycerophospholipid Metabolism in Bacteria: 3, 3
- Acetoin, butanediol metabolism: 2, 3
- CMP-N-acetylneuraminate Biosynthesis: 2, 4
- Teichoic and lipoteichoic acids biosynthesis: 2, 3
- Pyruvate Alanine Serine Interconversions: 2, 3
- Alanine biosynthesis: 2, 2
- D-ribose utilization: 2, 4
- Carotenoids: 2, 1
- Deoxyribose and Deoxynucleoside Catabolism: 2, 3
- Inorganic Sulfur Assimilation: 2, 2
- D-Tagatose and Galactitol Utilization: 2, 3
- Serine Biosynthesis: 2, 2
- Threonine anaerobic catabolism gene cluster: 2, 5
- L-Arabinose utilization: 2, 2
- Trehalose Uptake and Utilization: 2, 2
- Glutathione synthesis: 2, 2
- Ubiquinone Biosynthesis: 2, 3
- Chitin and N-acetylglucosamine utilization: 2, 2
- Hexitol degradation: 2, 3
- Chorismate Synthesis: 2, 3
- Protocatechuate branch of beta-ketoadipate pathway: 1, 1
- Isoleucine degradation: 1, 1
- Dihydroxyacetone kinases: 1, 3
- Methicillin resistance in Staphylococci: 1, 1
- Mannitol Utilization: 1, 1
- Methionine Salvage: 1, 1
- Trehalose Biosynthesis: 1, 3
- Nudix proteins (nucleoside triphosphate hydrolases): 1, 1
- Fructose utilization: 1, 1
- Mannose Metabolism: 1, 1
- LOS core oligosaccharide biosynthesis: 1, 2
- N-linked Glycosylation in Bacteria: 1, 3
- Di-Inositol-Phosphate biosynthesis: 1, 1
- Polyamine Metabolism: 1, 1
- Fructooligosaccharides(FOS) and Raffinose Utilization: 1, 1
- Leucine Degradation and HMG-CoA Metabolism: 1, 1
- Protection from Reactive Oxygen Species: 1, 1
- D-gluconate and ketogluconates metabolism: 1, 1
- Butanol Biosynthesis: 1, 2
- One-carbon metabolism by tetrahydropterines: 1, 1
- L-ascorbate utilization (and related gene clusters): 1, 1
- Calvin-Benson cycle: 1, 1
- Siderophore enterobactin biosynthesis and ferric enterbactin transport: 1, 1
- Serine-glyoxylate cycle: 1, 2
- Propanediol utilization: 1, 1
- Menaquinone and Phylloquinone Biosynthesis: 1, 1
- Aromatic amino acid degradation: 1, 1
- tRNA processing: 1, 5
- Murein hydrolase regulation and cell death: 1, 1
- Glu-tRNA(Gln) transamidation: 1, 1
- tRNA modification Archaea Henri: 1, 1
- Heme and Siroheme Biosynthesis: 1, 1
- Biotin biosynthesis: 1, 2

Biomass reaction Biomass: 40 H2O + 40 ATP + 3.97519e-06 NAD + 3.55139e-06 NADP + 3.44448e-06 CoA + 1.49522e-05 PPi + 3.36089e-06 FAD + 1.06975e-05 Pyridoxal phosphate + 6.59544e-06 S-Adenosyl-L-methionine + 7.60572e-06 AMP + 4.78469e-05 Mn2+ + 5.9673e-06 GDP + 4.04858e-05 Zn2+ + 5.06073e-06 GTP + 8.59993e-06 GSH + 8.17261e-06 CMP + 2.74123e-05 Sulfate + 5.48246e-06 CTP + 6.22123e-06 TPP + 4.17711e-05 Cu2+ + 6.57895e-05 Ca2+ + 5.94036e-06 Tetrahydrofolate + 6.56254e-06 CDP + 7.5188e-05 Cl- + 2.92398e-05 Putrescine + 7.26956e-06 GMP + 4.4603e-05 Co2+ + 5.58722e-06 10-Formyltetrahydrofolate + 6.74764e-05 K+ + 6.99888e-06 Riboflavin + 0.000109649 Mg + 1.77809e-05 Spermidine + 5.75838e-06 5-Methyltetrahydrofolate + 1.42401e-05 Bactoprenyl diphosphate + 4.69925e-05 Fe2+ + 4.69925e-05 fe3 + 9.86497e-07 tcam + 0.025 DNA + 0.05 mRNA + 0.5 Protein + 7.37137e-06 ACP + 6.6387e-06 Peptidoglycan polymer (n subunits) + 1.57353e-06 glycerol teichoic acid (n=45), linked, unsubstituted + 1.13852e-06 glycerol teichoic acid (n=45), linked, D-ala substituted + 8.40653e-07 glycerol teichoic acid (n=45), linked, glucose substituted + 2.84803e-06 Stearoyllipoteichoic acid (n=24), linked, unsubstituted + 2.8654e-06 Isoheptadecanoyllipoteichoic acid (n=24), linked, unsubstituted + 2.8654e-06 Anteisoheptadecanoyllipoteichoic acid (n=24), linked, unsubstituted + 1.54653e-06 Stearoyllipoteichoic acid (n=24), linked, glucose substituted + 1.55164e-06 Isoheptadecanoyllipoteichoic acid (n=24), linked, glucose substituted + 1.55164e-06 Anteisoheptadecanoyllipoteichoic acid (n=24), linked, glucose substituted + 1.38621e-06 Stearoyllipoteichoic acid (n=24), linked, N-acetyl-D-glucosamine + 1.39031e-06 Isoheptadecanoyllipoteichoic acid (n=24), linked, N-acetyl-D-glucosamine + 1.39031e-06 Anteisoheptadecanoyllipoteichoic acid (n=24), linked, N-acetyl-D-glucosamine + 2.08063e-06 Stearoyllipoteichoic acid (n=24), linked, D-alanine substituted + 2.08988e-06 Isoheptadecanoyllipoteichoic acid (n=24), linked, D-alanine substituted + 2.08988e-06 Anteisoheptadecanoyllipoteichoic acid (n=24), linked, D-alanine substituted + 1.70999e-05 Stearoylcardiolipin (B. subtilis) + 1.77809e-05 Isoheptadecanoylcardiolipin (B. subtilis) + 1.77809e-05 Anteisoheptadecanoylcardiolipin (B. subtilis) => 40 ADP + 40 Phosphate + 40 H+ + Biomass + 7.37137e-06 apo-ACP + 1.01914e-05 Peptidoglycan polymer (n-1 subunits)